One subsystem of Model Exported from COBRA Toolbox (emilpaulitz/PCM), a genome-scale metabolic model of an organism or community that the file does not name: 8 reactions and 1 gene.

1. 2-isopentenyl-diphosphate:AMP delta2-isopentenyltransferase, EC 2.5.1.27
   Adenosine 5-monophosphate + 2 H+, proton + Dimethylallyl_diphosphate + 0.447825 prot_standard -> Diphosphate, Pyrophosphate + N6-Prenyladenosine 5'-phosphate  (chloroplast)
   Rhea 15285, 15286; KEGG R04038; MetaNetX MNXR108610

2. isopentenyladenosine-5'-monophosphate,NADPH---hemoprotein reductase:oxygen oxidoreductase (trans-zeatin-riboside-monophosphate-forming), EC 1.14.13.-
   O2, oxygen + H+, proton + [Reduced NADPH---hemoprotein reductase] + N6-Prenyladenosine 5'-phosphate + 0.447825 prot_standard -> H2O, water + [Oxidized NADPH---hemoprotein reductase] + trans-Zeatin riboside monophosphate  (chloroplast)
   KEGG R08055; MetaNetX MNXR111636

3. isopentenyladenosine-5'-monophosphate,NADPH---hemoprotein reductase:oxygen oxidoreductase (trans-zeatin-riboside-monophosphate-forming) (reversible), EC 1.14.13.-
   H2O, water + [Oxidized NADPH---hemoprotein reductase] + trans-Zeatin riboside monophosphate + 0.447825 prot_standard -> O2, oxygen + H+, proton + [Reduced NADPH---hemoprotein reductase] + N6-Prenyladenosine 5'-phosphate  (chloroplast)
   KEGG R08055; MetaNetX MNXR111636

4. dimethylallyl-diphosphate:ATP dimethylallyltransferase, EC 2.5.1.112
   Adenosine 5-triphosphate + 4 H+, proton + Dimethylallyl_diphosphate + 3.48529 prot_G00004 -> Diphosphate, Pyrophosphate + N6-Prenyladenosine 5'-triphosphate  (chloroplast)
   Genes: ATBay_0_1G33310
   Rhea 36331, 36332; KEGG R08051; MetaNetX MNXR111632

5. dimethylallyl-diphosphate:ADP dimethylallyltransferase, EC 2.5.1.112
   Adenosine 5-diphosphate + 3 H+, proton + Dimethylallyl_diphosphate + 1.28291 prot_G00004 -> Diphosphate, Pyrophosphate + N6-Prenyladenosine 5'-diphosphate  (chloroplast)
   Genes: ATBay_0_1G33310
   Rhea 36327, 36328; KEGG R08052; MetaNetX MNXR111633

6. trans-Zeatin riboside monophosphate dephosphorylation (reversible)
   Orthophosphate + 2 H+, proton + trans-Zeatin riboside + 0.447825 prot_standard -> H2O, water + trans-Zeatin riboside monophosphate  (chloroplast)
   KEGG R08070; MetaNetX MNXR139587

7. trans-Zeatin riboside monophosphate dephosphorylation
   H2O, water + trans-Zeatin riboside monophosphate + 0.447825 prot_standard -> Orthophosphate + 2 H+, proton + trans-Zeatin riboside  (chloroplast)
   KEGG R08070; MetaNetX MNXR139587

8. trans-zeatin riboside transporter, precursor for zeatin/cytokininin production
   trans-Zeatin riboside [chloroplast] -> trans-Zeatin riboside [cytosol]

Subsystem: cytokinin biosynthesis